One subsystem of SRR9275104.asm1 (Gibbons-Lab/2021_microbiome_course_data), a genome-scale metabolic model of an organism or community that the file does not name: 4 reactions and 2 genes.
The model file names no subsystems; reactions are grouped by the subsystem or pathway that their identifiers have in BiGG, VMH, KEGG or MetaCyc, so a group may be only a fragment of its pathway.

1. Arbutin 6-phosphate glucohydrolase
   Arbutin 6-phosphate + H2O → Beta D glucose 6 phosphate + Hydroquinone  (cytosol)
   Genes: k141_0_97

2. Alpha-D-Glucose 1-epimerase
   D-Glucose ⇌ Beta-D-Glucose  (cytosol)

3. ATP D-glucose 6-phosphotransferase
   ATP + Beta-D-Glucose → ADP + Beta D glucose 6 phosphate + H+  (cytosol)
   Genes: k141_32_40

4. Hexokinase (D-glucose:ATP)
   ATP + D-Glucose → ADP + D-Glucose 6-phosphate + H+  (cytosol)
   Genes: k141_32_40

Subsystem: Carbohydrate Metabolism